One subsystem of 856.21 (emmamglass/PATHGENN), a genome-scale metabolic model of Fusobacterium varium: 14 reactions and 38 genes.
The model file names no subsystems; reactions are grouped by the subsystem or pathway that their identifiers have in BiGG, VMH, KEGG or MetaCyc, so a group may be only a fragment of its pathway.
The model names genes by KEGG entries, such as dat:HRM2_08670. These are probably homologs, not this organism's own genes.

1. Protein-N(pai)-phosphohistidine:sugar N(pai)-phosphotransferase, EC 2.7.1.69
   D-Mannitol + Protein N-pros-phosphohistidine <-> 1-O-phosphonato-D-mannitol + Protein histidine  (cytosol)
   Genes: dat:HRM2_08670 or sga:GALLO_0396 or sll:SLITO_v1c06840

2. Protein-N(pai)-phosphohistidine:sugar N(pai)-phosphotransferase, EC 2.7.1.69
   beta-D-Mannose + Protein N-pros-phosphohistidine <-> D-mannose-6-phosphate + Protein histidine  (cytosol)
   Genes: lhw:BSQ49_12465 or cyo:CD187_06090 or cbv:U729_2506 or smu:SMU_103 or aarg:Aargi30884_00070 or bcl:ABC4073 or aarg:Aargi30884_00080 or lalw:BTM29_03550 or cpas:Clopa_3924 or lzh:D1B17_12095

3. D-mannose-6-phosphate aldose-ketose-isomerase, EC 5.3.1.8
   D-mannose-6-phosphate <-> 6-O-phosphonato-beta-D-fructofuranose  (cytosol)
   Genes: ful:C4N20_01735

4. ATP:D-fructose 6-phosphotransferase, EC 2.7.1.1, 2.7.1.4
   ATP + D-Fructose <-> ADP + H+ + 6-O-phosphonato-beta-D-fructofuranose  (cytosol)
   Genes: fva:FV113G1_03150

5. Protein-N(pai)-phosphohistidine:sugar N(pai)-phosphotransferase, EC 2.7.1.69
   D-Fructose + Protein N-pros-phosphohistidine <-> D-fructose-1-phosphate + Protein histidine  (cytosol)
   Genes: tit:Thit_2024 or fva:FV113G1_20510 or mro:MROS_0370 or pft:JBW_02578 or fnu:FN1491 or ful:C4N20_01750 or aun:AWM73_07990

6. Fructose-1-Phosphate Kinase, EC 2.7.1.56
   D-fructose-1-phosphate + ATP <-> D-fructose-1,6-bisphosphate + ADP + H+  (cytosol)
   Genes: fva:FV113G1_20520

7. D-Fructose 1-phosphate D-glyceraldehyde-3-phosphate-lyase, EC 4.1.2.13
   D-fructose-1-phosphate <-> D-Glyceraldehyde + Glycerone-phosphate  (cytosol)
   Genes: fva:FV113G1_22930 or fva:FV113G1_02330 or dov:DSCO28_33870 or ful:C4N20_04200

8. L-Fuculose-1-Phosphate Lactaldehyde-Lyase, EC 4.1.2.17
   L-Fuculose1-phosphate <-> L-Lactaldehyde + Glycerone-phosphate  (cytosol)
   Genes: fva:FV113G1_16340 or ssf:SSUA7_0857 or rpne:NCTC8284_00979

9. rxn01619, EC 4.1.2.-, 4.1.2.53
   2-Dehydro-3-deoxy-L-rhamnonate <-> Pyruvate + L-Lactaldehyde  (cytosol)
   Genes: fva:FV113G1_31050

10. Mannose-1-Phosphate Guanylyltransferase, EC 2.7.7.13
   D-Mannose1-phosphate + GTP -> GDP-mannose + PPi  (cytosol)
   Genes: efu:HMPREF0351_11943 or ful:C4N20_04100

11. D-Allose-6-Phosphate Aldose-Ketose-Isomerase, EC 5.3.1.-
   D-Allose 6-phosphate <-> Allulose 6-phosphate  (cytosol)
   Genes: pcay:FRD00_24375 or ful:C4N20_14870

12. L-Fucose Aldose-Ketose-Isomerase, EC 5.3.1.25, 5.3.1.3
   L-Fucose <-> L-Fuculose  (cytosol)
   Genes: ccb:Clocel_1499

13. ATP:L-rhamnulose 1-phosphotransferase, EC 2.7.1.5
   L-Rhamnulose + ATP <-> L-Rhamnulose 1-phosphate + ADP + H+  (cytosol)
   Genes: lua:D4A81_01685

14. L-fucose:NAD+ 1-oxidoreductase, EC 1.1.1.122
   NAD + L-Fucose <-> L-Fucono-1,5-lactone + NADH + H+  (cytosol)
   Genes: bcz:BCE33L3116

Genes: dat:HRM2_08670, sga:GALLO_0396, sll:SLITO_v1c06840, lhw:BSQ49_12465, cyo:CD187_06090, cbv:U729_2506, smu:SMU_103, aarg:Aargi30884_00070, bcl:ABC4073, aarg:Aargi30884_00080, lalw:BTM29_03550, cpas:Clopa_3924, lzh:D1B17_12095, fva:FV113G1_20520, fva:FV113G1_22930, fva:FV113G1_02330, dov:DSCO28_33870, ful:C4N20_04200, efu:HMPREF0351_11943, ful:C4N20_04100, tit:Thit_2024, fva:FV113G1_20510, mro:MROS_0370, pft:JBW_02578, fnu:FN1491, ful:C4N20_01750, aun:AWM73_07990, fva:FV113G1_16340, ssf:SSUA7_0857, rpne:NCTC8284_00979, pcay:FRD00_24375, ful:C4N20_14870, fva:FV113G1_31050, ful:C4N20_01735, ccb:Clocel_1499, fva:FV113G1_03150, lua:D4A81_01685, bcz:BCE33L3116

Subsystem: Fructose and mannose metabolism